One subsystem of 1496.2357.PATRIC.KEGGprot.bhi (csbl/cdifficile_diet_interactions), a genome-scale metabolic model of an organism or community that the file does not name: 12 reactions and 17 genes.
The model file names no subsystems; reactions are grouped by the subsystem or pathway that their identifiers have in BiGG, VMH, KEGG or MetaCyc, so a group may be only a fragment of its pathway.
Identifiers like fva:FV113G1_34140 are KEGG genes, often of other species, which seem to stand in for this genome's matching genes.

reaction | equation | compartment | EC | gene rule | PMID
Gtp 8,9-Hydrolase | H2O + GTP -> Formamidopyrimidine nucleoside triphosphate + H+ | cytosol | 3.5.4.16 | fva:FV113G1_34140 or cdf:CD630_14490 or ccoc:CCON33237_0885 | -
Formamidopyrimidine Nucleoside Triphosphate Amidohydrolase | H2O + Formamidopyrimidine nucleoside triphosphate <-> 2,5-Diaminopyrimidine nucleoside triphosphate + Formate + H+ | cytosol | 3.5.4.16 | fva:FV113G1_34140 or cdf:CD630_14490 or ccoc:CCON33237_0885 | -
2,5-Diaminopyrimidine Nucleoside Triphosphate Mutase | 2,5-Diaminopyrimidine nucleoside triphosphate <-> 2,5-Diamino-6-(5'-triphosphoryl-3',4'-trihydroxy-2'-oxopentyl)- amino-4-oxopyrimidine | cytosol | 3.5.4.16 | fva:FV113G1_34140 or cdf:CD630_14490 or ccoc:CCON33237_0885 | -
2-Amino-4-Hydroxy-6-(Erythro-1,2,3-Trihydroxypropyl) Dihydropteridine Triphosphate Hydrolase | 2,5-Diamino-6-(5'-triphosphoryl-3',4'-trihydroxy-2'-oxopentyl)- amino-4-oxopyrimidine -> 7,8-Dihydroneopterin 3'-triphosphate + H2O | cytosol | 3.5.4.16 | fva:FV113G1_34140 or cdf:CD630_14490 or ccoc:CCON33237_0885 | -
2-Amino-4-Hydroxy-6-(Erythro-1,2,3-Trihydroxypropyl) Dihydropteridine Triphosphate Phosphohydrolase (Alkaline Optimum) | 3 H2O + 7,8-Dihydroneopterin 3'-triphosphate -> 3 Phosphate + 2 H+ + Dihydroneopterin | cytosol | 3.1.3.1 | pmo:Pmob_1448 or llm:llmg_1854 | -
Dihydroneopterin Aldolase | Dihydroneopterin <-> Glycolaldehyde + 6-hydroxymethyl dihydropterin | cytosol | 4.1.2.25 | cdc:CD196_1323 | -
2-amino-4-hydroxy-6-hydroxymethyldihydropteridine diphosphokinase | 6-hydroxymethyl dihydropterin + ATP <-> 2-Amino-4-hydroxy-6-hydroxymethyl-7-8-dihydropteridinediphosphate + AMP + 2 H+ | cytosol | 2.7.6.3 | cdf:CD630_14520 | -
(2-amino-4-hydroxy-7,8-dihydropteridin-6-yl)methyl-diphosphate:4-aminobenzoate 2-amino-4-hydroxydihydropteridine-6-methenyltransferase | ABEE + 2-Amino-4-hydroxy-6-hydroxymethyl-7-8-dihydropteridinediphosphate -> PPi + Dihydropteroate | cytosol | 2.5.1.15 | pdc:CDIF630_01614 | -
7,8-dihydrofolate synthetase | Dihydropteroate + ATP + L-Glutamate -> Dihydrofolate + ADP + Phosphate + H+ | cytosol | 6.3.2.12, 6.3.2.17 | erm:EYR00_09860 or cdf:CD630_32530 | -
Aminodeoxychorismate Synthase | L-Glutamine + Chorismate <-> L-Glutamate + ADC | cytosol | 2.6.1.85 | cdf:CD630_14450 or cdc:CD196_1318 | -
Aminodeoxychorismate Lyase | ADC -> ABEE + Pyruvate + H+ | cytosol | 4.1.3.38 | cdf:CD630_14470 or cst:CLOST_1762 | -
Molybdenum Cofactor Biosynthesis Protein 1 | H2O + GTP -> 8-amino-2,12,12-trihydroxy-4,4a,5a,6,9,10,11,11a,12,12a-decahydro-[1,3,2]dioxaphosphinino[4',5':5,6]pyrano[3,2-g]pteridine 2-oxide + PPi + H+ | cytosol | 4.1.99.18 | csep:CP523_15675 or cdf:CD630_17130 or mev:Metev_1605 | -

Subsystem: Folate biosynthesis